Pathway: Biosynthesis of cofactors - Haematospirillum jordaniae
KEGG pathway hjo01240
Organism: Haematospirillum jordaniae (Prokaryotes > Bacteria > Alphaproteobacteria > Haematospirillum)
The steps and any description are KEGG's general ones. This genome's genes are matched to them by orthology.
Class: Pathway map

Pimeloyl-ACP biosynthesis, BioC-BioH pathway, malonyl-ACP => pimeloyl-ACP (module M00572, complete in this genome)
(1) Malonyl-[acyl-carrier protein] => Malonyl-[acp] methyl ester. S-Adenosyl-L-methionine + Malonyl-[acyl-carrier protein] <=> S-Adenosyl-L-homocysteine + Malonyl-[acp] methyl ester (R09543, EC 2.1.1.197). Catalysed by malonyl-CoA O-methyltransferase: AY555_09625.
(2) Malonyl-[acp] methyl ester => 3-Ketoglutaryl-[acp] methyl ester. Malonyl-[acp] methyl ester + Malonyl-[acyl-carrier protein] <=> 3-Ketoglutaryl-[acp] methyl ester + CO2 + Acyl-carrier protein (R10115, EC 2.3.1.179). Catalysed by 3-oxoacyl-[acyl-carrier-protein] synthase II: AY555_05870.
(3) 3-Ketoglutaryl-[acp] methyl ester => 3-Hydroxyglutaryl-[acp] methyl ester. 3-Ketoglutaryl-[acp] methyl ester + NADPH + H+ <=> 3-Hydroxyglutaryl-[acp] methyl ester + NADP+ (R10116, EC 1.1.1.100). Catalysed by 3-oxoacyl-[acyl-carrier protein] reductase: AY555_04955, AY555_05860.
(4) 3-Hydroxyglutaryl-[acp] methyl ester => Enoylglutaryl-[acp] methyl ester. 3-Hydroxyglutaryl-[acp] methyl ester <=> Enoylglutaryl-[acp] methyl ester + H2O (R10117, EC 4.2.1.59). Catalysed by 3-hydroxyacyl-[acyl-carrier-protein] dehydratase: AY555_07805.
(5) Enoylglutaryl-[acp] methyl ester => Glutaryl-[acp] methyl ester. Enoylglutaryl-[acp] methyl ester + NADPH + H+ <=> Glutaryl-[acp] methyl ester + NADP+ (R10118, EC 1.3.1.10). Catalysed by enoyl-[acyl-carrier protein] reductase I: AY555_05885.
(6) Glutaryl-[acp] methyl ester => 3-Ketopimeloyl-[acp] methyl ester. Glutaryl-[acp] methyl ester + Malonyl-[acyl-carrier protein] <=> 3-Ketopimeloyl-[acp] methyl ester + CO2 + Acyl-carrier protein (R10119, EC 2.3.1.179). Catalysed by 3-oxoacyl-[acyl-carrier-protein] synthase II: AY555_05870.
(7) 3-Ketopimeloyl-[acp] methyl ester => 3-Hydroxypimeloyl-[acp] methyl ester. 3-Ketopimeloyl-[acp] methyl ester + NADPH + H+ <=> 3-Hydroxypimeloyl-[acp] methyl ester + NADP+ (R10120, EC 1.1.1.100). Catalysed by 3-oxoacyl-[acyl-carrier protein] reductase: AY555_04955, AY555_05860.
(8) 3-Hydroxypimeloyl-[acp] methyl ester => Enoylpimeloyl-[acp] methyl ester. 3-Hydroxypimeloyl-[acp] methyl ester <=> Enoylpimeloyl-[acp] methyl ester + H2O (R10121, EC 4.2.1.59). Catalysed by 3-hydroxyacyl-[acyl-carrier-protein] dehydratase: AY555_07805.
(9) Enoylpimeloyl-[acp] methyl ester => Pimeloyl-[acyl-carrier protein] methyl ester. Enoylpimeloyl-[acp] methyl ester + NADPH + H+ <=> Pimeloyl-[acyl-carrier protein] methyl ester + NADP+ (R10122, EC 1.3.1.10). Catalysed by enoyl-[acyl-carrier protein] reductase I: AY555_05885.
(10) Pimeloyl-[acyl-carrier protein] methyl ester => Pimeloyl-[acyl-carrier protein]. Pimeloyl-[acyl-carrier protein] methyl ester + H2O <=> Pimeloyl-[acyl-carrier protein] + Methanol (R09725, EC 3.1.1.85). Catalysed by pimeloyl-[acyl-carrier protein] methyl ester esterase: AY555_09620.

Pyrimidine ribonucleotide biosynthesis, UMP => UDP/UTP,CDP/CTP (module M00052, complete in this genome)
(1) UMP <=> UDP. ATP + UMP <=> ADP + UDP (R00158, EC 2.7.4.22). Catalysed by uridylate kinase: pyrH (AY555_07760).
(2) UDP <=> UTP. ATP + UDP <=> ADP + UTP (R00156, EC 2.7.4.6). Catalysed by nucleoside-diphosphate kinase: ndk (AY555_05725).
(3) UTP => CTP. ATP + UTP + Ammonia <=> ADP + Orthophosphate + CTP (R00571, EC 6.3.4.2). Catalysed by CTP synthase: AY555_08870. Alternatively: ATP + UTP + L-Glutamine + H2O <=> ADP + Orthophosphate + CTP + L-Glutamate (R00573, EC 6.3.4.2). Catalysed by CTP synthase: AY555_08870.
(4) CTP <=> CDP. ATP + CDP <=> ADP + CTP (R00570, EC 2.7.4.6). Catalysed by nucleoside-diphosphate kinase: ndk.

Coenzyme A biosynthesis, pantothenate => CoA (module M00120, complete in this genome)
(1) Pantothenate => D-4'-Phosphopantothenate. ATP + Pantothenate <=> ADP + D-4'-Phosphopantothenate (R03018, EC 2.7.1.33). Catalysed by type III pantothenate kinase: AY555_08685.
(2) D-4'-Phosphopantothenate => (R)-4'-Phosphopantothenoyl-L-cysteine. CTP + D-4'-Phosphopantothenate + L-Cysteine <=> CMP + Diphosphate + (R)-4'-Phosphopantothenoyl-L-cysteine (R04231, EC 6.3.2.5). Catalysed by phosphopantothenoylcysteine decarboxylase / phosphopantothenate---cysteine ligase: AY555_04065.
(3) (R)-4'-Phosphopantothenoyl-L-cysteine => Pantetheine 4'-phosphate. (R)-4'-Phosphopantothenoyl-L-cysteine <=> Pantetheine 4'-phosphate + CO2 (R03269, EC 4.1.1.36). Catalysed by phosphopantothenoylcysteine decarboxylase / phosphopantothenate---cysteine ligase: AY555_04065.
(4) Pantetheine 4'-phosphate => Dephospho-CoA. ATP + Pantetheine 4'-phosphate <=> Diphosphate + Dephospho-CoA (R03035, EC 2.7.7.3). Catalysed by pantetheine-phosphate adenylyltransferase: AY555_08580.
(5) Dephospho-CoA => CoA. ATP + Dephospho-CoA <=> ADP + CoA (R00130, EC 2.7.1.24). Catalysed by dephospho-CoA kinase: AY555_03810.

Biotin biosynthesis, pimeloyl-ACP/CoA => biotin (module M00123, complete in this genome)
(1) Pimeloyl-[acyl-carrier protein] => 8-Amino-7-oxononanoate. Pimeloyl-[acyl-carrier protein] + L-Alanine <=> 8-Amino-7-oxononanoate + Acyl-carrier protein + CO2 (R10124, EC 2.3.1.47). Catalysed by 8-amino-7-oxononanoate synthase: AY555_09615.
(2) New starting compound: Pimeloyl-CoA => 8-Amino-7-oxononanoate. Pimeloyl-CoA + L-Alanine <=> 8-Amino-7-oxononanoate + CoA + CO2 (R03210, EC 2.3.1.47). Catalysed by 8-amino-7-oxononanoate synthase: AY555_09615.
(3) 8-Amino-7-oxononanoate => 7,8-Diaminononanoate. S-Adenosyl-L-methionine + 8-Amino-7-oxononanoate <=> S-Adenosyl-4-methylthio-2-oxobutanoate + 7,8-Diaminononanoate (R03231, EC 2.6.1.62). Catalysed by adenosylmethionine---8-amino-7-oxononanoate aminotransferase: AY555_09635.
(4) 7,8-Diaminononanoate => Dethiobiotin. ATP + 7,8-Diaminononanoate + CO2 <=> ADP + Orthophosphate + Dethiobiotin (R03182, EC 6.3.3.3). Catalysed by dethiobiotin synthetase: AY555_09630.
(5) Dethiobiotin => Biotin. Dethiobiotin + Sulfur donor + 2 S-Adenosyl-L-methionine + 2 e- + 2 H+ <=> Biotin + 2 L-Methionine + 2 5'-Deoxyadenosine (R01078, EC 2.8.1.6). Catalysed by biotin synthase: AY555_02320.

Adenine ribonucleotide biosynthesis, IMP => ADP,ATP (module M00049, complete in this genome)
(1) IMP => N6-(1,2-Dicarboxyethyl)-AMP. GTP + IMP + L-Aspartate <=> GDP + Orthophosphate + N6-(1,2-Dicarboxyethyl)-AMP (R01135, EC 6.3.4.4). Catalysed by adenylosuccinate synthase: AY555_09195.
(2) N6-(1,2-Dicarboxyethyl)-AMP => AMP. N6-(1,2-Dicarboxyethyl)-AMP <=> Fumarate + AMP (R01083, EC 4.3.2.2). Catalysed by adenylosuccinate lyase: AY555_09530.
(3) AMP => ADP. ATP + AMP <=> 2 ADP (R00127, EC 2.7.4.3). Catalysed by adenylate kinase: AY555_00860.
(4) ADP => ATP. ATP + NDP <=> ADP + Nucleoside triphosphate (R00331, EC 2.7.4.6). Catalysed by nucleoside-diphosphate kinase: ndk.

Lipoic acid biosynthesis, plants and bacteria, octanoyl-ACP => dihydrolipoyl-E2/H (module M00881, complete in this genome)
(1) Octanoyl-[acp] => [Lipoyl-carrier protein E2]-N6-octanoyl-L-lysine. Octanoyl-[acp] + Lipoyl-carrier protein E2 <=> [Lipoyl-carrier protein E2]-N6-octanoyl-L-lysine + Acyl-carrier protein (R12427, EC 2.3.1.181). Catalysed by lipoyl(octanoyl) transferase: AY555_00785.
(2) [Lipoyl-carrier protein E2]-N6-octanoyl-L-lysine => Enzyme N6-(dihydrolipoyl)lysine. [Lipoyl-carrier protein E2]-N6-octanoyl-L-lysine + [Fe-S] cluster scaffold protein carrying a [4Fe-4S]2+ cluster + 2 S-Adenosyl-L-methionine + 2 Reduced [2Fe-2S] ferredoxin + 8 H+ <=> Enzyme N6-(dihydrolipoyl)lysine + [Fe-S] cluster scaffold protein + 2 Hydrogen sulfide + 4 Fe2+ + 2 L-Methionine + 2 5'-Deoxyadenosine + 2 Oxidized [2Fe-2S] ferredoxin (R12423, EC 2.8.1.8). Catalysed by lipoyl synthase: AY555_08095.
(3) From the substrate of step 1: Octanoyl-[acp] => [Glycine cleavage system H]-N6-octanoyl-L-lysine. Octanoyl-[acp] + Glycine cleavage system H <=> [Glycine cleavage system H]-N6-octanoyl-L-lysine + Acyl-carrier protein (R12428, EC 2.3.1.181). Catalysed by lipoyl(octanoyl) transferase: AY555_00785.
(4) [Glycine cleavage system H]-N6-octanoyl-L-lysine => Dihydrolipoylprotein. [Glycine cleavage system H]-N6-octanoyl-L-lysine + [Fe-S] cluster scaffold protein carrying a [4Fe-4S]2+ cluster + 2 S-Adenosyl-L-methionine + 2 Reduced [2Fe-2S] ferredoxin + 8 H+ <=> Dihydrolipoylprotein + [Fe-S] cluster scaffold protein + 2 Hydrogen sulfide + 4 Fe2+ + 2 L-Methionine + 2 5'-Deoxyadenosine + 2 Oxidized [2Fe-2S] ferredoxin (R12424, EC 2.8.1.8). Catalysed by lipoyl synthase: AY555_08095.

Glutathione biosynthesis, glutamate => glutathione (module M00118, complete in this genome)
(1) L-Glutamate => gamma-L-Glutamyl-L-cysteine. ATP + L-Glutamate + L-Cysteine <=> ADP + Orthophosphate + gamma-L-Glutamyl-L-cysteine (R00894, EC 6.3.2.2). Catalysed by glutamate---cysteine ligase: AY555_05280.
(2) gamma-L-Glutamyl-L-cysteine => Glutathione. ATP + gamma-L-Glutamyl-L-cysteine + Glycine <=> ADP + Orthophosphate + Glutathione (R00497, EC 6.3.2.3). Catalysed by glutathione synthase: AY555_04115.

Riboflavin biosynthesis, plants and bacteria, GTP => riboflavin/FMN/FAD (module M00125, partly present)
(1) GTP => 2,5-Diamino-6-(5-phospho-D-ribosylamino)pyrimidin-4(3H)-one. GTP + 4 H2O <=> Formate + 2,5-Diamino-6-(5-phospho-D-ribosylamino)pyrimidin-4(3H)-one + 2 Orthophosphate (R00425, EC 3.5.4.25). Catalysed by GTP cyclohydrolase II: AY555_03490; 3,4-dihydroxy 2-butanone 4-phosphate synthase / GTP cyclohydrolase II: AY555_08170.
(2) 2,5-Diamino-6-(5-phospho-D-ribosylamino)pyrimidin-4(3H)-one => 5-Amino-6-(5'-phosphoribosylamino)uracil. 2,5-Diamino-6-(5-phospho-D-ribosylamino)pyrimidin-4(3H)-one + H2O <=> 5-Amino-6-(5'-phosphoribosylamino)uracil + Ammonia (R03459, EC 3.5.4.26). Catalysed by diaminohydroxyphosphoribosylaminopyrimidine deaminase / 5-amino-6-(5-phosphoribosylamino)uracil reductase: AY555_08160.
(3) 5-Amino-6-(5'-phosphoribosylamino)uracil => 5-Amino-6-(5'-phospho-D-ribitylamino)uracil. 5-Amino-6-(5'-phospho-D-ribitylamino)uracil + NADP+ <=> 5-Amino-6-(5'-phosphoribosylamino)uracil + NADPH + H+ (R03458, EC 1.1.1.193). Catalysed by diaminohydroxyphosphoribosylaminopyrimidine deaminase / 5-amino-6-(5-phosphoribosylamino)uracil reductase: AY555_08160.
(4) 5-Amino-6-(5'-phospho-D-ribitylamino)uracil => 5-Amino-6-(1-D-ribitylamino)uracil. Reaction R07280. No gene is listed for this step.
(5) New starting compound: D-Ribulose 5-phosphate => L-3,4-Dihydroxybutan-2-one 4-phosphate. D-Ribulose 5-phosphate <=> L-3,4-Dihydroxybutan-2-one 4-phosphate + Formate (R07281, EC 4.1.99.12). Catalysed by 3,4-dihydroxy 2-butanone 4-phosphate synthase / GTP cyclohydrolase II: AY555_08170.
(6) 5-Amino-6-(1-D-ribitylamino)uracil + L-3,4-Dihydroxybutan-2-one 4-phosphate => 6,7-Dimethyl-8-(D-ribityl)lumazine. 5-Amino-6-(1-D-ribitylamino)uracil + L-3,4-Dihydroxybutan-2-one 4-phosphate <=> 6,7-Dimethyl-8-(D-ribityl)lumazine + 2 H2O + Orthophosphate (R04457, EC 2.5.1.78). Catalysed by 6,7-dimethyl-8-ribityllumazine synthase: AY555_08175.
(7) 6,7-Dimethyl-8-(D-ribityl)lumazine => Riboflavin. 2 6,7-Dimethyl-8-(D-ribityl)lumazine <=> Riboflavin + 5-Amino-6-(1-D-ribitylamino)uracil (R00066, EC 2.5.1.9). Catalysed by riboflavin synthase: AY555_08165.
(8) Riboflavin => FMN. ATP + Riboflavin <=> ADP + FMN (R00549, EC 2.7.1.26). Catalysed by riboflavin kinase / FMN adenylyltransferase: AY555_05330.
(9) FMN => FAD. ATP + FMN <=> Diphosphate + FAD (R00161, EC 2.7.7.2). Catalysed by riboflavin kinase / FMN adenylyltransferase: AY555_05330.

Heme biosynthesis, plants and bacteria, glutamate => heme (module M00121, partly present)
(1) L-Glutamate => L-Glutamyl-tRNA(Glu). tRNA(Glu) + L-Glutamate + ATP <=> L-Glutamyl-tRNA(Glu) + Diphosphate + AMP (R05578, EC 6.1.1.17). Catalysed by glutamyl-tRNA synthetase: AY555_07035, AY555_08940.
(2) L-Glutamyl-tRNA(Glu) => (S)-4-Amino-5-oxopentanoate. L-Glutamyl-tRNA(Glu) + NADPH + H+ <=> (S)-4-Amino-5-oxopentanoate + tRNA(Glu) + NADP+ (R04109, EC 1.2.1.70). Catalysed by glutamyl-tRNA reductase: AY555_06840.
(3) (S)-4-Amino-5-oxopentanoate => 5-Aminolevulinate. Reaction R02272. No gene is listed for this step.
(4) 5-Aminolevulinate => Porphobilinogen. 2 5-Aminolevulinate <=> Porphobilinogen + 2 H2O (R00036, EC 4.2.1.24). Catalysed by porphobilinogen synthase: AY555_08125.
(5) Porphobilinogen => Hydroxymethylbilane. 4 Porphobilinogen + H2O <=> Hydroxymethylbilane + 4 Ammonia (R00084, EC 2.5.1.61). Catalysed by hydroxymethylbilane synthase: AY555_02540.
(6) Hydroxymethylbilane => Uroporphyrinogen III. Reaction R03165. No gene is listed for this step.
(7) Uroporphyrinogen III => Coproporphyrinogen III. Uroporphyrinogen III <=> Coproporphyrinogen III + 4 CO2 (R03197, EC 4.1.1.37). Catalysed by uroporphyrinogen decarboxylase: AY555_03830.
(8) Coproporphyrinogen III => Protoporphyrinogen IX. Coproporphyrinogen III + 2 S-Adenosyl-L-methionine <=> Protoporphyrinogen IX + 2 CO2 + 2 L-Methionine + 2 5'-Deoxyadenosine (R06895, EC 1.3.98.3). Catalysed by oxygen-independent coproporphyrinogen III oxidase: AY555_06960.
(9) Protoporphyrinogen IX => Protoporphyrin. Protoporphyrinogen IX + 3 Acceptor <=> Protoporphyrin + 3 Reduced acceptor (R12605, EC 1.3.99.-). Catalysed by protoporphyrinogen IX oxidase: AY555_03840.
(10) Protoporphyrin => Heme. Protoporphyrin + Fe2+ <=> Heme + 2 H+ (R00310, EC 4.98.1.1). Catalysed by protoporphyrin/coproporphyrin ferrochelatase: AY555_03835.

Ubiquinone biosynthesis, prokaryotes, chorismate (+ polyprenyl-PP) => ubiquinol (module M00117, partly present)
(1) Chorismate <=> 4-Hydroxybenzoate. Reaction R01302. No gene is listed for this step.
(2) 4-Hydroxybenzoate + all-trans-Polyprenyl diphosphate => 4-Hydroxy-3-polyprenylbenzoate. all-trans-Polyprenyl diphosphate + 4-Hydroxybenzoate <=> 4-Hydroxy-3-polyprenylbenzoate + Diphosphate (R05000, EC 2.5.1.39). Catalysed by 4-hydroxybenzoate polyprenyltransferase: AY555_05290.
(3) 4-Hydroxy-3-polyprenylbenzoate => 2-Polyprenylphenol. 2-Polyprenylphenol + CO2 <=> 4-Hydroxy-3-polyprenylbenzoate (R04985, EC 4.1.1.98). Catalysed by 4-hydroxy-3-polyprenylbenzoate decarboxylase: AY555_02415; flavin prenyltransferase: AY555_07690.
(4) 2-Polyprenylphenol => 2-Polyprenyl-6-hydroxyphenol. Reaction R08768. No gene is listed for this step.
(5) 2-Polyprenyl-6-hydroxyphenol => 2-Polyprenyl-6-methoxyphenol. 2-Polyprenyl-6-hydroxyphenol + S-Adenosyl-L-methionine <=> 2-Polyprenyl-6-methoxyphenol + S-Adenosyl-L-homocysteine (R08769, EC 2.1.1.222). Catalysed by 2-polyprenyl-6-hydroxyphenyl methylase / 3-demethylubiquinone-9 3-methyltransferase: AY555_06805.
(6) 2-Polyprenyl-6-methoxyphenol => 2-Methoxy-6-all-trans-polyprenyl-1,4-benzoquinol. 2-Polyprenyl-6-methoxyphenol + Oxygen <=> 2-Methoxy-6-all-trans-polyprenyl-1,4-benzoquinol + H2O (R12658, EC 1.14.13.-). Catalysed by 2-octaprenyl-6-methoxyphenol hydroxylase: AY555_03430.
(7) 2-Methoxy-6-all-trans-polyprenyl-1,4-benzoquinol => 5-Methoxy-2-methyl-3-(all-trans-polyprenyl)benzene-1,4-diol. S-Adenosyl-L-methionine + 2-Methoxy-6-all-trans-polyprenyl-1,4-benzoquinol <=> S-Adenosyl-L-homocysteine + 5-Methoxy-2-methyl-3-(all-trans-polyprenyl)benzene-1,4-diol (R09737, EC 2.1.1.201). Catalysed by demethylmenaquinone methyltransferase / 2-methoxy-6-polyprenyl-1,4-benzoquinol methylase: ubiE (AY555_04410).
(8) 5-Methoxy-2-methyl-3-(all-trans-polyprenyl)benzene-1,4-diol => 3-Demethylubiquinol. 5-Methoxy-2-methyl-3-(all-trans-polyprenyl)benzene-1,4-diol + Reduced acceptor + Oxygen <=> 3-Demethylubiquinol + Acceptor + H2O (R12067, EC 1.14.99.60). Catalysed by 3-demethoxyubiquinol 3-hydroxylase: AY555_05085.
(9) 3-Demethylubiquinol => Ubiquinol. S-Adenosyl-L-methionine + 3-Demethylubiquinol <=> S-Adenosyl-L-homocysteine + Ubiquinol (R12657, EC 2.1.1.64). Catalysed by 2-polyprenyl-6-hydroxyphenyl methylase / 3-demethylubiquinone-9 3-methyltransferase: AY555_06805.

Tetrahydrofolate biosynthesis, mediated by ribA and trpF, GTP => THF (module M00840, partly present)
(1) GTP => 2,5-Diamino-6-(5-phospho-D-ribosylamino)pyrimidin-4(3H)-one. Reaction R00425 (AY555_03490, AY555_08170), as in step 1 of module M00125.
(2) 2,5-Diamino-6-(5-phospho-D-ribosylamino)pyrimidin-4(3H)-one => Dihydroneopterin phosphate. Reaction R11072. No gene is listed for this step.
(3) Dihydroneopterin phosphate => 7,8-Dihydroneopterin. Reaction R04621. No gene is listed for this step.
(4) 7,8-Dihydroneopterin => 6-(Hydroxymethyl)-7,8-dihydropterin. 7,8-Dihydroneopterin <=> Glycolaldehyde + 6-(Hydroxymethyl)-7,8-dihydropterin (R03504, EC 4.1.2.25). Catalysed by 7,8-dihydroneopterin aldolase/epimerase/oxygenase: AY555_01555.
(5) 6-(Hydroxymethyl)-7,8-dihydropterin => 6-Hydroxymethyl-7,8-dihydropterin diphosphate. ATP + 6-(Hydroxymethyl)-7,8-dihydropterin <=> AMP + 6-Hydroxymethyl-7,8-dihydropterin diphosphate (R03503, EC 2.7.6.3). Catalysed by 2-amino-4-hydroxy-6-hydroxymethyldihydropteridine diphosphokinase: AY555_08830.
(6) From the product of step 4: 6-(Hydroxymethyl)-7,8-dihydropterin => Dihydropteroate. 6-(Hydroxymethyl)-7,8-dihydropterin + 4-Aminobenzoate <=> Dihydropteroate + H2O (R03066, EC 2.5.1.15). Catalysed by dihydropteroate synthase: AY555_07520.
(7) From the product of step 5: 6-Hydroxymethyl-7,8-dihydropterin diphosphate => Dihydropteroate. 6-Hydroxymethyl-7,8-dihydropterin diphosphate + 4-Aminobenzoate <=> Diphosphate + Dihydropteroate (R03067, EC 2.5.1.15). Catalysed by dihydropteroate synthase: AY555_07520.
(8) Dihydropteroate => Dihydrofolate. ATP + Dihydropteroate + L-Glutamate <=> ADP + Orthophosphate + Dihydrofolate (R02237, EC 6.3.2.12, 6.3.2.17). Catalysed by dihydrofolate synthase / folylpolyglutamate synthase: AY555_01375.
(9) Dihydrofolate <=> Tetrahydrofolate. Tetrahydrofolate + NAD+ <=> Dihydrofolate + NADH + H+ (R00936, EC 1.5.1.3). Catalysed by dihydrofolate reductase: AY555_05680. Alternatively: Tetrahydrofolate + NADP+ <=> Dihydrofolate + NADPH + H+ (R00939, EC 1.5.1.3). Catalysed by dihydrofolate reductase: AY555_05680.

De novo pyrimidine biosynthesis, glutamine (+ PRPP) => UMP (module M00051, partly present)
(1) L-Glutamine => Carbamoyl phosphate. 2 ATP + L-Glutamine + HCO3- + H2O <=> 2 ADP + Orthophosphate + L-Glutamate + Carbamoyl phosphate (R00575, EC 6.3.5.5). Catalysed by carbamoyl-phosphate synthase large subunit: AY555_01290; carbamoyl-phosphate synthase small subunit: AY555_01285.
(2) Carbamoyl phosphate => N-Carbamoyl-L-aspartate. Carbamoyl phosphate + L-Aspartate <=> Orthophosphate + N-Carbamoyl-L-aspartate (R01397, EC 2.1.3.2). Catalysed by aspartate carbamoyltransferase catalytic subunit: pyrB (AY555_09130).
(3) N-Carbamoyl-L-aspartate => (S)-Dihydroorotate. (S)-Dihydroorotate + H2O <=> N-Carbamoyl-L-aspartate (R01993, EC 3.5.2.3). Catalysed by dihydroorotase: AY555_09135, AY555_09675.
(4) (S)-Dihydroorotate => Orotate. (S)-Dihydroorotate + Quinone <=> Orotate + Hydroquinone (R01868, EC 1.3.5.2). Catalysed by dihydroorotate dehydrogenase: AY555_00590.
(5) Orotate + 5-Phospho-alpha-D-ribose 1-diphosphate => Orotidine 5'-phosphate. Orotidine 5'-phosphate + Diphosphate <=> Orotate + 5-Phospho-alpha-D-ribose 1-diphosphate (R01870, EC 2.4.2.10). Catalysed by orotate phosphoribosyltransferase: AY555_06940.
(6) Orotidine 5'-phosphate => UMP. Orotidine 5'-phosphate <=> UMP + CO2 (R00965, EC 4.1.1.23). Catalysed by orotidine-5'-phosphate decarboxylase: AY555_01790.

Thiamine biosynthesis, prokaryotes, AIR (+ DXP/tyrosine) => TMP/TPP (module M00127, partly present)
(1) Sulfur-carrier protein => Adenylyl-[sulfur-carrier protein]. Reaction R07459. No gene is listed for this step.
(2) Adenylyl-[sulfur-carrier protein] => Thiocarboxy-[sulfur-carrier protein]. Reaction R07461. No gene is listed for this step.
(3) New starting compound: L-Tyrosine => Iminoglycine. Reaction R10246. No gene is listed for this step.
(4) 1-Deoxy-D-xylulose 5-phosphate + Iminoglycine + Thiocarboxy-[sulfur-carrier protein] => 2-[(2R,5Z)-2-Carboxy-4-methylthiazol-5(2H)-ylidene]ethyl phosphate. 1-Deoxy-D-xylulose 5-phosphate + Iminoglycine + Thiocarboxy-[sulfur-carrier protein] <=> 2-[(2R,5Z)-2-Carboxy-4-methylthiazol-5(2H)-ylidene]ethyl phosphate + Sulfur-carrier protein + 2 H2O (R10247, EC 2.8.1.10). Catalysed by thiazole synthase: AY555_09215.
(5) 2-[(2R,5Z)-2-Carboxy-4-methylthiazol-5(2H)-ylidene]ethyl phosphate => 2-(2-Carboxy-4-methylthiazol-5-yl)ethyl phosphate. Reaction R09977. No gene is listed for this step.
(6) New starting compound: Aminoimidazole ribotide => 4-Amino-2-methyl-5-(phosphooxymethyl)pyrimidine. Aminoimidazole ribotide + S-Adenosyl-L-methionine <=> 4-Amino-2-methyl-5-(phosphooxymethyl)pyrimidine + 5'-Deoxyadenosine + L-Methionine + Formate + CO (R03472, EC 4.1.99.17). Catalysed by phosphomethylpyrimidine synthase: AY555_04055.
(7) 4-Amino-2-methyl-5-(phosphooxymethyl)pyrimidine => 4-Amino-5-hydroxymethyl-2-methylpyrimidine diphosphate. ATP + 4-Amino-2-methyl-5-(phosphooxymethyl)pyrimidine <=> ADP + 4-Amino-5-hydroxymethyl-2-methylpyrimidine diphosphate (R04509, EC 2.7.4.7). Catalysed by hydroxymethylpyrimidine/phosphomethylpyrimidine kinase: AY555_07530.
(8) 4-Amino-5-hydroxymethyl-2-methylpyrimidine diphosphate + 2-(2-Carboxy-4-methylthiazol-5-yl)ethyl phosphate => Thiamin monophosphate. 4-Amino-5-hydroxymethyl-2-methylpyrimidine diphosphate + 2-(2-Carboxy-4-methylthiazol-5-yl)ethyl phosphate <=> Thiamin monophosphate + Diphosphate + CO2 (R10712, EC 2.5.1.3). Catalysed by thiamine-phosphate pyrophosphorylase: AY555_03660, AY555_07425.
(9) Thiamin monophosphate => Thiamin diphosphate. ATP + Thiamin monophosphate <=> ADP + Thiamin diphosphate (R00617, EC 2.7.4.16). Catalysed by thiamine-monophosphate kinase: AY555_08185.

Pyridoxal phosphate biosynthesis, erythrose-4P => pyridoxal-P (module M00124, partly present)
(1) D-Erythrose 4-phosphate <=> 4-Phospho-D-erythronate. Reaction R01825. No gene is listed for this step.
(2) 4-Phospho-D-erythronate <=> 2-Oxo-3-hydroxy-4-phosphobutanoate. Reaction R04210. No gene is listed for this step.
(3) 2-Oxo-3-hydroxy-4-phosphobutanoate <=> O-Phospho-4-hydroxy-L-threonine. O-Phospho-4-hydroxy-L-threonine + 2-Oxoglutarate <=> 2-Oxo-3-hydroxy-4-phosphobutanoate + L-Glutamate (R05085, EC 2.6.1.52). Catalysed by phosphoserine aminotransferase: AY555_09200.
(4) O-Phospho-4-hydroxy-L-threonine => 2-Amino-3-oxo-4-phosphonooxybutyrate. O-Phospho-4-hydroxy-L-threonine + NAD+ <=> 2-Amino-3-oxo-4-phosphonooxybutyrate + NADH + H+ (R05681, EC 1.1.1.262). Catalysed by 4-hydroxythreonine-4-phosphate dehydrogenase: AY555_00505.
(5) 2-Amino-3-oxo-4-phosphonooxybutyrate => 3-Amino-2-oxopropyl phosphate. 2-Amino-3-oxo-4-phosphonooxybutyrate <=> 3-Amino-2-oxopropyl phosphate + CO2 (R07406, EC 1.1.1.262). Catalysed by 4-hydroxythreonine-4-phosphate dehydrogenase: AY555_00505.
(6) 3-Amino-2-oxopropyl phosphate => Pyridoxine phosphate. 3-Amino-2-oxopropyl phosphate + 1-Deoxy-D-xylulose 5-phosphate <=> Pyridoxine phosphate + Orthophosphate + 2 H2O (R05838, EC 2.6.99.2). Catalysed by pyridoxine 5-phosphate synthase: AY555_07985.
(7) Pyridoxine phosphate => Pyridoxal phosphate. Pyridoxine phosphate + Oxygen <=> Hydrogen peroxide + Pyridoxal phosphate (R00278, EC 1.4.3.5). Catalysed by pyridoxamine 5'-phosphate oxidase: AY555_05895.

NAD biosynthesis, aspartate => quinolinate => NAD (module M00115, partly present)
(1) L-Aspartate => Iminoaspartate. Reaction R00481 or R07410 or R07407. No gene is listed for this step.
(2) Iminoaspartate => Quinolinate. Quinolinate + 2 H2O + Orthophosphate <=> Iminoaspartate + Glycerone phosphate (R04292, EC 2.5.1.72). Catalysed by quinolinate synthase: AY555_01430.
(3) Quinolinate => Nicotinate D-ribonucleotide. Nicotinate D-ribonucleotide + Diphosphate + CO2 <=> Quinolinate + 5-Phospho-alpha-D-ribose 1-diphosphate (R03348, EC 2.4.2.19). Catalysed by nicotinate-nucleotide pyrophosphorylase (carboxylating): AY555_01440.
(4) Nicotinate D-ribonucleotide => Deamino-NAD+. ATP + Nicotinate D-ribonucleotide <=> Diphosphate + Deamino-NAD+ (R03005, EC 2.7.7.18). Catalysed by nicotinate-nucleotide adenylyltransferase: AY555_01995.
(5) Deamino-NAD+ => NAD+. ATP + Deamino-NAD+ + Ammonia <=> AMP + Diphosphate + NAD+ (R00189, EC 6.3.1.5). Catalysed by NAD+ synthase: AY555_07030.

C1-unit interconversion, prokaryotes (module M00140, partly present)
(1) Tetrahydrofolate => 5,10-Methylenetetrahydrofolate. 5,10-Methylenetetrahydrofolate + Glycine + H2O <=> Tetrahydrofolate + L-Serine (R00945, EC 2.1.2.1). Catalysed by glycine hydroxymethyltransferase: glyA (AY555_08150).
(2) 5,10-Methylenetetrahydrofolate <=> 5,10-Methenyltetrahydrofolate. 5,10-Methylenetetrahydrofolate + NADP+ <=> 5,10-Methenyltetrahydrofolate + NADPH (R01220, EC 1.5.1.5). Catalysed by methylenetetrahydrofolate dehydrogenase (NADP+) / methenyltetrahydrofolate cyclohydrolase: AY555_05425.
(3) 5,10-Methenyltetrahydrofolate <=> 10-Formyltetrahydrofolate. 5,10-Methenyltetrahydrofolate + H2O <=> 10-Formyltetrahydrofolate + H+ (R01655, EC 3.5.4.9). Catalysed by methylenetetrahydrofolate dehydrogenase (NADP+) / methenyltetrahydrofolate cyclohydrolase: AY555_05425.
(4) 10-Formyltetrahydrofolate => Tetrahydrofolate. Reaction R00943. No gene is listed for this step.

Pantothenate biosynthesis, valine/L-aspartate => pantothenate (module M00119, partly present)
(1) L-Valine <=> 3-Methyl-2-oxobutanoic acid. L-Valine + 2-Oxoglutarate <=> 3-Methyl-2-oxobutanoic acid + L-Glutamate (R01214, EC 2.6.1.42). Catalysed by branched-chain amino acid aminotransferase: AY555_05570.
(2) 3-Methyl-2-oxobutanoic acid => 2-Dehydropantoate. 5,10-Methylenetetrahydrofolate + 3-Methyl-2-oxobutanoic acid + H2O <=> Tetrahydrofolate + 2-Dehydropantoate (R01226, EC 2.1.2.11). Catalysed by 3-methyl-2-oxobutanoate hydroxymethyltransferase: AY555_05265.
(3) 2-Dehydropantoate => (R)-Pantoate. Reaction R02472. No gene is listed for this step.
(4) New starting compound: L-Aspartate => beta-Alanine. Reaction R00489. No gene is listed for this step.
(5) (R)-Pantoate + beta-Alanine => Pantothenate. ATP + (R)-Pantoate + beta-Alanine <=> AMP + Diphosphate + Pantothenate (R02473, EC 6.3.2.1). Catalysed by pantoate--beta-alanine ligase: AY555_05270.

Further reactions
* Hydrogenobyrinate a,c diamide => Cob(II)yrinate a,c diamide. Hydrogenobyrinate a,c diamide + Cobalt ion + ATP + H2O <=> Cob(II)yrinate a,c diamide + Orthophosphate + ADP + H+ (R05227, EC 6.6.1.2). Catalysed by cobaltochelatase CobS: AY555_01690; cobaltochelatase CobT: AY555_01695.
* Demethylmenaquinol => Menaquinol. Demethylmenaquinol + S-Adenosyl-L-methionine <=> Menaquinol + S-Adenosyl-L-homocysteine (R09736, EC 2.1.1.163). Catalysed by demethylmenaquinone methyltransferase / 2-methoxy-6-polyprenyl-1,4-benzoquinol methylase: ubiE.
* Cob(II)yrinate a,c diamide => Adenosyl cobyrinate a,c diamide. 2 ATP + 2 Cob(II)yrinate a,c diamide + [Reduced NADPH---hemoprotein reductase] <=> 2 Triphosphate + 2 Adenosyl cobyrinate a,c diamide + [Oxidized NADPH---hemoprotein reductase] (R12184, EC 2.5.1.17). Catalysed by cob(I)alamin adenosyltransferase: AY555_03530.
* Coproporphyrin III => Fe-coproporphyrin III. Fe-coproporphyrin III + 2 H+ <=> Coproporphyrin III + Fe2+ (R11329, EC 4.99.1.9). Catalysed by protoporphyrin/coproporphyrin ferrochelatase: AY555_03835.
* GDP-mannose <=> GDP-L-galactose (R00889, EC 5.1.3.18). Catalysed by GDP-D-mannose 3', 5'-epimerase: AY555_03345.
* Glycine => 5-Aminolevulinate. Succinyl-CoA + Glycine <=> 5-Aminolevulinate + CoA + CO2 (R00830, EC 2.3.1.37). Catalysed by 5-aminolevulinate synthase: AY555_09285.
* D-Glucose 1-phosphate => UDP-glucose. UTP + D-Glucose 1-phosphate <=> Diphosphate + UDP-glucose (R00289, EC 2.7.7.9). Catalysed by UTP--glucose-1-phosphate uridylyltransferase: AY555_00690.
* UDP-glucose => UDP-glucuronate. UDP-glucose + H2O + 2 NAD+ <=> UDP-glucuronate + 2 NADH + 2 H+ (R00286, EC 1.1.1.22). Catalysed by UDPglucose 6-dehydrogenase: AY555_00685, AY555_03340.
* 8-Amino-7-(carboxyamino)nonanoate => Dethiobiotin. 8-Amino-7-(carboxyamino)nonanoate + ATP <=> Dethiobiotin + ADP + Orthophosphate (R12934, EC 6.3.3.3). Catalysed by dethiobiotin synthetase: AY555_09630.
* Chorismate => 4-Amino-4-deoxychorismate. Chorismate + L-Glutamine <=> 4-Amino-4-deoxychorismate + L-Glutamate (R01716, EC 2.6.1.85). Catalysed by para-aminobenzoate synthetase component I: AY555_03980.
* Heme => Heme O. Heme + H2O + trans,trans-Farnesyl diphosphate <=> Heme O + Diphosphate (R07411, EC 2.5.1.141). Catalysed by heme o synthase: AY555_01080.
* Heme O => Heme A. Heme O + H2O + 2 Acceptor <=> Heme A + 2 Reduced acceptor (R07412, EC 1.17.99.9). Catalysed by heme a synthase: AY555_00365.
* GTP => 7,8-Dihydroneopterin 3'-triphosphate. GTP + H2O <=> 7,8-Dihydroneopterin 3'-triphosphate + Formate (R00424, EC 3.5.4.16). Catalysed by GTP cyclohydrolase IA: AY555_02170.
* 7,8-Dihydroneopterin 3'-triphosphate => 6-Pyruvoyltetrahydropterin. 7,8-Dihydroneopterin 3'-triphosphate <=> 6-Pyruvoyltetrahydropterin + Triphosphate (R04286, EC 4.2.3.12). Catalysed by 6-pyruvoyltetrahydropterin/6-carboxytetrahydropterin synthase: AY555_02215.
* 4-Methyl-5-(2-phosphooxyethyl)thiazole + 4-Amino-5-hydroxymethyl-2-methylpyrimidine diphosphate => Thiamin monophosphate. 4-Amino-5-hydroxymethyl-2-methylpyrimidine diphosphate + 4-Methyl-5-(2-phosphooxyethyl)thiazole <=> Diphosphate + Thiamin monophosphate (R03223, EC 2.5.1.3). Catalysed by thiamine-phosphate pyrophosphorylase: AY555_03660, AY555_07425.
* NAD+ => NADP+. ATP + NAD+ <=> ADP + NADP+ (R00104, EC 2.7.1.23). Catalysed by NAD+ kinase: AY555_00580.
* Dihydrofolate <=> Folate. Dihydrofolate + NAD+ <=> Folate + NADH + H+ (R02235, EC 1.5.1.3). Catalysed by dihydrofolate reductase: AY555_05680.
* Folate => Tetrahydrofolate. Tetrahydrofolate + 2 NAD+ <=> Folate + 2 NADH + 2 H+ (R00937, EC 1.5.1.3). Catalysed by dihydrofolate reductase: AY555_05680.
* Tetrahydrofolate <=> THF-L-glutamate. ATP + Tetrahydrofolate + L-Glutamate <=> ADP + Orthophosphate + THF-L-glutamate (R00942, EC 6.3.2.17). Catalysed by dihydrofolate synthase / folylpolyglutamate synthase: AY555_01375.
* Folate => Tetrahydrofolate. Tetrahydrofolate + 2 NADP+ <=> Folate + 2 NADPH + 2 H+ (R00940, EC 1.5.1.3). Catalysed by dihydrofolate reductase: AY555_05680.
* Dihydrofolate <=> Folate. Dihydrofolate + NADP+ <=> Folate + NADPH + H+ (R02236, EC 1.5.1.3). Catalysed by dihydrofolate reductase: AY555_05680.
* UDP-glucuronate <=> UDP-D-galacturonate (R01385, EC 5.1.3.6). Catalysed by UDP-glucuronate 4-epimerase: AY555_02640.
* Thiamine => 5-(2-Hydroxyethyl)-4-methylthiazole + 4-Amino-5-hydroxymethyl-2-methylpyrimidine. Thiamine + H2O <=> 4-Amino-5-hydroxymethyl-2-methylpyrimidine + 5-(2-Hydroxyethyl)-4-methylthiazole + H+ (R02133, EC 3.5.99.2). Catalysed by thiaminase (transcriptional activator TenA): AY555_09670.
* 4-Amino-5-hydroxymethyl-2-methylpyrimidine => 4-Amino-2-methyl-5-(phosphooxymethyl)pyrimidine. ATP + 4-Amino-5-hydroxymethyl-2-methylpyrimidine <=> ADP + 4-Amino-2-methyl-5-(phosphooxymethyl)pyrimidine (R03471, EC 2.7.1.49). Catalysed by hydroxymethylpyrimidine/phosphomethylpyrimidine kinase: AY555_07530.
* Enzyme N6-(dihydrolipoyl)lysine <=> Enzyme N6-(lipoyl)lysine. Enzyme N6-(dihydrolipoyl)lysine + NAD+ <=> Enzyme N6-(lipoyl)lysine + NADH + H+ (R07618, EC 1.8.1.4). Catalysed by dihydrolipoyl dehydrogenase: AY555_04780, AY555_08090.
* Pyridoxal <=> Pyridoxal phosphate. ATP + Pyridoxal <=> ADP + Pyridoxal phosphate (R00174, EC 2.7.1.35). Catalysed by pyridoxine kinase: AY555_09430.
* L-Methionine => S-Adenosyl-L-methionine. Orthophosphate + Diphosphate + S-Adenosyl-L-methionine <=> ATP + L-Methionine + H2O (R00177, EC 2.5.1.6). Catalysed by S-adenosylmethionine synthetase: AY555_04165.
* Nicotinate => Nicotinate D-ribonucleotide. Nicotinate D-ribonucleotide + Diphosphate + ADP + Orthophosphate <=> Nicotinate + 5-Phospho-alpha-D-ribose 1-diphosphate + ATP + H2O + H+ (R01724, EC 6.3.4.21). Catalysed by nicotinate phosphoribosyltransferase: AY555_07025.
* Cob(I)alamin => Cobamide coenzyme. ATP + Cob(I)alamin <=> Triphosphate + Cobamide coenzyme (R01492, EC 2.5.1.17). Catalysed by cob(I)alamin adenosyltransferase: AY555_03530.
* Pyridoxine <=> Pyridoxine phosphate. ATP + Pyridoxine <=> ADP + Pyridoxine phosphate (R01909, EC 2.7.1.35). Catalysed by pyridoxine kinase: AY555_09430.
* L-Cysteine => [Enzyme]-S-sulfanylcysteine. [Enzyme]-cysteine + L-Cysteine <=> [Enzyme]-S-sulfanylcysteine + L-Alanine (R07460, EC 2.8.1.7). Catalysed by cysteine desulfurase: AY555_06245.
* 7,8-Dihydrobiopterin => Tetrahydrobiopterin. Tetrahydrobiopterin + NADP+ <=> 7,8-Dihydrobiopterin + NADPH + H+ (R11765, EC 1.5.1.3). Catalysed by dihydrofolate reductase: AY555_05680.
* THF-polyglutamate <=> THF-polyglutamate. ATP + THF-polyglutamate(n) + L-Glutamate <=> ADP + Orthophosphate + THF-polyglutamate(n+1) (R04241, EC 6.3.2.17). Catalysed by dihydrofolate synthase / folylpolyglutamate synthase: AY555_01375.

Modules complete in this genome
* Adenine ribonucleotide biosynthesis, IMP => ADP,ATP (M00049)
* Pyrimidine ribonucleotide biosynthesis, UMP => UDP/UTP,CDP/CTP (M00052)
* Glutathione biosynthesis, glutamate => glutathione (M00118)
* Coenzyme A biosynthesis, pantothenate => CoA (M00120)
* Biotin biosynthesis, pimeloyl-ACP/CoA => biotin (M00123)
* Pimeloyl-ACP biosynthesis, BioC-BioH pathway, malonyl-ACP => pimeloyl-ACP (M00572)
* Lipoic acid biosynthesis, plants and bacteria, octanoyl-ACP => dihydrolipoyl-E2/H (M00881)
